One subsystem of 1321780.0 (lanl/friendlyNets), a genome-scale metabolic model of Mitsuokella sp. oral taxon 131: 4 reactions and 7 genes.
The model file names no subsystems; reactions are grouped by the subsystem or pathway that their identifiers have in BiGG, VMH, KEGG or MetaCyc, so a group may be only a fragment of its pathway.

1. S-(hydroxymethyl)glutathione synthase, EC 4.4.1.22
   Formaldehyde + GSH <=> S-(Hydroxymethyl)glutathione  (cytosol)

2. ATP:D-fructose-6-phosphate 1-phosphotransferase, EC 2.7.1.11
   D-fructose-6-phosphate + ATP => D-fructose-1,6-bisphosphate + ADP + H+  (cytosol)
   Genes: ERL04963.1 or ERL25385.1

3. D-Fructose-1,6-bisphosphate 1-phosphohydrolase, EC 3.1.3.11
   H2O + D-fructose-1,6-bisphosphate => Phosphate + D-fructose-6-phosphate  (cytosol)
   Genes: ERL04111.1

4. D-fructose-1,6-bisphosphate D-glyceraldehyde-3-phosphate-lyase (glycerone-phosphate-forming), EC 4.1.2.13
   D-fructose-1,6-bisphosphate <=> Glycerone-phosphate + Glyceraldehyde3-phosphate  (cytosol)
   Genes: ERL04998.1 or ERL05109.1 or ERL05487.1 or ERL04256.1

Subsystem: Methane metabolism